De Novo Triacylglycerol Biosynthesis TG(16:0/18:4(6Z,9Z,12Z,15Z)/22:1(13Z)) (SMP0089324, PW090344)

Organism: Rattus norvegicus
Category: Metabolic
Propagated by homology from PW019006

Reactions:
1. NADH + Dihydroxyacetone phosphate + Hydrogen Ion => NAD + Glycerol 3-phosphate; catalysed by Glycerol-3-phosphate dehydrogenase [NAD(+)], cytoplasmic (Gpd1l)
2. Palmityl-CoA + Glycerol 3-phosphate => Coenzyme A + LPA(16:0/0:0); catalysed by Glycerol-3-phosphate acyltransferase 2, mitochondrial (Gpat2)
3. Transport: LPA(16:0/0:0) [Mitochondrial Outer Membrane] => LPA(16:0/0:0) [Endoplasmic Reticulum Membrane]
4. LPA(16:0/0:0) + Stearidonoyl-CoA => Coenzyme A + PA(16:0/18:4(6Z,9Z,12Z,15Z)); catalysed by 1-acylglycerol-3-phosphate O-acyltransferase 1
5. PA(16:0/18:4(6Z,9Z,12Z,15Z)) + Water => DG(16:0/18:4(6Z,9Z,12Z,15Z)/0:0) + Phosphate; catalysed by Lipin 2
6. DG(16:0/18:4(6Z,9Z,12Z,15Z)/0:0) + Erucoyl-CoA => Coenzyme A + TG(16:0/18:4(6Z,9Z,12Z,15Z)/22:1(13Z)); catalysed by Diacylglycerol O-acyltransferase (Dgat1)

Linked pathways:
Glycolysis via Dihydroxyacetone phosphate

Proteins:
Glycerol-3-phosphate dehydrogenase [NAD(+)] (Gpd1l, D3ZAP9); Glycerol-3-phosphate acyltransferase 2, mitochondrial (Gpat2, D3ZI76); 1-acylglycerol-3-phosphate O-acyltransferase 1; Lipin 2; Diacylglycerol O-acyltransferase 1 (Dgat1, Q9ERM3)

Metabolites:
Coenzyme A; DG(16:0/18:4(6Z,9Z,12Z,15Z)/0:0); Dihydroxyacetone phosphate; Erucoyl-CoA; Glycerol 3-phosphate; Hydrogen Ion; LPA(16:0/0:0); NAD; NADH; PA(16:0/18:4(6Z,9Z,12Z,15Z)); Palmityl-CoA; Phosphate; Stearidonoyl-CoA; TG(16:0/18:4(6Z,9Z,12Z,15Z)/22:1(13Z)); Water

Summary:
A triglyceride (TG, triacylglycerol, TAG, or triacylglyceride) is an ester derived from glycerol and three fatty acids. Triglycerides are the main constituents of body fat in humans and other animals, as well as vegetable fat. They are also present in the blood to enable the bidirectional transference of adipose fat and blood glucose from the liver, and are a major component of human skin oils (Wikipedia). De novo biosynthesis of triglycerides is also known as the phosphatidic acid pathway, and it is mainly associated with the liver and adipose tissue. All membrane-localized enzymes are coloured dark green in the image. First, dihydroxyacetone phosphate (or glycerone phosphate) from glycolysis is used by the cytosolic enzyme glycerol-3-phosphate dehydrogenase [NAD(+)] to synthesize sn-glycerol 3-phosphate. Second, the mitochondrial outer membrane enzyme glycerol-3-phosphate acyltransferase esterifies an acyl-group to the sn-1 position of sn-glycerol 3-phosphate to form 1-acyl-sn-glycerol 3-phosphate (lysophosphatidic acid or LPA). The next three steps are localized to the endoplasmic reticulum membrane. The enzyme 1-acyl-sn-glycerol-3-phosphate acyltransferase converts LPA into phosphatidic acid (1,2-diacyl-sn-glycerol 3-phosphate) by esterifying an acyl-group to the sn-2 position of the glycerol backbone. Next, magnesium-dependent phosphatidate phosphatase catalyzes the conversion of phosphatidic acid into diacylglycerol. Last, the enzyme diacylglycerol O-acyltransferase synthesizes triacylglycerol from diacylglycerol and a fatty acyl-CoA.